Pathway: Metabolic pathways - Monodelphis domestica (gray short-tailed opossum) (part 6 of 14)
KEGG pathway mdo01100
Organism: Monodelphis domestica (gray short-tailed opossum) (Eukaryotes > Animals > Mammals > Didelphimorphia)
Derived from the reference map by orthology, which does not show that the pathway is active here.

## N-glycan precursor biosynthesis (module M00055, partly present)
Step 4: (GlcNAc)2 (Man)1 (PP-Dol)1 <=> (GlcNAc)2 (Man)2 (PP-Dol)1. GDP-D-mannose + G00003 <=> GDP + G00004 (R05973, EC 2.4.1.132). Catalysed by alpha-1,3/alpha-1,6-mannosyltransferase: ALG2 (100011371).
Step 5: (GlcNAc)2 (Man)2 (PP-Dol)1 <=> (GlcNAc)2 (Man)3 (PP-Dol)1. GDP-D-mannose + G00004 <=> GDP + G00005 (R06238, EC 2.4.1.257). Catalysed by alpha-1,3/alpha-1,6-mannosyltransferase: ALG2.
Step 6: (GlcNAc)2 (Man)3 (PP-Dol)1 <=> (GlcNAc)2 (Man)4 (PP-Dol)1. G00005 + GDP-D-mannose <=> G10526 + GDP (R06127, EC 2.4.1.131). Catalysed by alpha-1,2-mannosyltransferase: ALG11 (100028147).
Step 7: (GlcNAc)2 (Man)4 (PP-Dol)1 <=> (GlcNAc)2 (Man)5 (PP-Dol)1. G10526 + GDP-D-mannose <=> G00006 + GDP (R06128, EC 2.4.1.131). Catalysed by alpha-1,2-mannosyltransferase: ALG11.
Step 8: (GlcNAc)2 (Man)5 (PP-Dol)1 <=> (GlcNAc)2 (Man)6 (PP-Dol)1. Dolichyl phosphate D-mannose + G00006 <=> Dolichyl phosphate + G10595 (R06258, EC 2.4.1.258). Catalysed by alpha-1,3-mannosyltransferase: ALG3 (100025876).
Step 9: (GlcNAc)2 (Man)6 (PP-Dol)1 <=> (GlcNAc)2 (Man)7 (PP-Dol)1. Dolichyl phosphate D-mannose + G10595 <=> Dolichyl phosphate + G10596 (R06259, EC 2.4.1.259). Catalysed by alpha-1,2-mannosyltransferase: ALG9 (100026504).
Step 10: (GlcNAc)2 (Man)7 (PP-Dol)1 <=> (GlcNAc)2 (Man)8 (PP-Dol)1. Reaction R06260. No gene is listed for this step.
Step 11: (GlcNAc)2 (Man)8 (PP-Dol)1 <=> (GlcNAc)2 (Man)9 (PP-Dol)1. Dolichyl phosphate D-mannose + G10597 <=> Dolichyl phosphate + G00007 (R06261, EC 2.4.1.261). Catalysed by alpha-1,2-mannosyltransferase: ALG9.
Step 12: From the substrate of step 1: Dolichyl phosphate <=> Dolichyl beta-D-glucosyl phosphate. UDP-glucose + Dolichyl phosphate <=> UDP + Dolichyl beta-D-glucosyl phosphate (R01005, EC 2.4.1.117). Catalysed by dolichyl-phosphate beta-glucosyltransferase: ALG5 (100027286).
Step 13: Dolichyl beta-D-glucosyl phosphate + (GlcNAc)2 (Man)9 (PP-Dol)1 <=> (Glc)1 (GlcNAc)2 (Man)9 (PP-Dol)1. Dolichyl D-glucosyl phosphate + G00007 <=> Dolichyl phosphate + G10598 (R06262, EC 2.4.1.267). Catalysed by alpha-1,3-glucosyltransferase: ALG6 (103106257).
Step 14: (Glc)1 (GlcNAc)2 (Man)9 (PP-Dol)1 <=> (Glc)2 (GlcNAc)2 (Man)9 (PP-Dol)1. Dolichyl D-glucosyl phosphate + G10598 <=> Dolichyl phosphate + G10599 (R06263, EC 2.4.1.265). Catalysed by alpha-1,3-glucosyltransferase: ALG8 (100027315).
Step 15: (Glc)2 (GlcNAc)2 (Man)9 (PP-Dol)1 <=> (Glc)3 (GlcNAc)2 (Man)9 (PP-Dol)1. Dolichyl D-glucosyl phosphate + G10599 <=> Dolichyl phosphate + G00008 (R06264, EC 2.4.1.256). Catalysed by alpha-1,2-glucosyltransferase: ALG10 (100023650).

## Citrate cycle (TCA cycle, Krebs cycle) (module M00009, partly present)
Step 1: Acetyl-CoA + Oxaloacetate <=> Citrate. Reaction R00351. No gene is listed for this step.
Step 2: Citrate <=> Isocitrate. Citrate <=> cis-Aconitate + H2O (R01325, EC 4.2.1.3). Catalysed by aconitate hydratase: ACO1 (100016997), ACO2 (100028766). Then: Isocitrate <=> cis-Aconitate + H2O (R01900, EC 4.2.1.3). Catalysed by aconitate hydratase: ACO1, ACO2. Alternatively: Citrate <=> Isocitrate (R01324, EC 4.2.1.3). Catalysed by aconitate hydratase: ACO1, ACO2.
Step 3: Isocitrate <=> 2-Oxoglutarate. Isocitrate + NADP+ <=> Oxalosuccinate + NADPH + H+ (R01899, EC 1.1.1.42). Catalysed by isocitrate dehydrogenase: IDH2 (100015156), IDH1 (751083). Then: Oxalosuccinate <=> 2-Oxoglutarate + CO2 (R00268, EC 1.1.1.42). Catalysed by isocitrate dehydrogenase: IDH2, IDH1. Alternatively: Isocitrate + NADP+ <=> 2-Oxoglutarate + CO2 + NADPH + H+ (R00267, EC 1.1.1.42). Catalysed by isocitrate dehydrogenase: IDH2, IDH1. Alternatively: Isocitrate + NAD+ <=> 2-Oxoglutarate + CO2 + NADH + H+ (R00709, EC 1.1.1.41). Catalysed by isocitrate dehydrogenase (NAD+): IDH3A (100012825), IDH3B (100017654), IDH3G (100027983).
Step 4: 2-Oxoglutarate + Enzyme N6-(lipoyl)lysine => [Dihydrolipoyllysine-residue succinyltransferase] S-succinyldihydrolipoyllysine. Reaction R00621 (OGDHL, OGDH), as in step 1 of module M00011. Then: Reaction R03316 (OGDHL, OGDH), as in step 1 of module M00011. Alternatively: Reaction R01700 (OGDHL, OGDH), as in step 1 of module M00011.
Step 5: [Dihydrolipoyllysine-residue succinyltransferase] S-succinyldihydrolipoyllysine => Succinyl-CoA + Enzyme N6-(dihydrolipoyl)lysine. Reaction R02570 (DLST), as in step 2 of module M00011.
Step 6: Enzyme N6-(dihydrolipoyl)lysine <=> Enzyme N6-(lipoyl)lysine. Reaction R07618 (DLD), as in step 7 of module M00032.
Step 7: Succinyl-CoA <=> Succinate. Reaction R00432 (SUCLG1, SUCLG2, SUCLA2), as in step 4 of module M00011. Alternatively: Reaction R00727 (SUCLG1, SUCLG2, SUCLA2), as in step 4 of module M00011.
Step 8: Succinate <=> Fumarate. Reaction R02164 (SDHA, SDHB, SDHC, SDHD), as in step 5 of module M00011.
Step 9: Fumarate <=> (S)-Malate. Reaction R01082 (FH), as in step 6 of module M00011.
Step 10: (S)-Malate <=> Oxaloacetate. Reaction R00342 (MDH1, MDH2), as in step 7 of module M00011.

## O-glycan biosynthesis, mannose type (core M3) (module M00872, partly present)
Step 1: Dolichyl phosphate D-mannose + [Protein]-L-serine <=> (Man)1 (Ser/Thr)1. Dolichyl phosphate D-mannose + [Protein]-L-serine <=> Dolichyl phosphate + G13027 (R07620, EC 2.4.1.109). Catalysed by dolichyl-phosphate-mannose-protein mannosyltransferase: POMT1 (100016377), POMT2 (100022191).
Step 2: (Man)1 (Ser/Thr)1 <=> (GlcNAc)1 (Man)1 (Ser/Thr)1. UDP-N-acetyl-D-glucosamine + G13027 <=> UDP + G13087 (R11407, EC 2.4.1.312). Catalysed by protein O-mannose beta-1,4-N-acetylglucosaminyltransferase: POMGNT2 (100025375).
Step 3: (GlcNAc)1 (Man)1 (Ser/Thr)1 <=> O-mannose core M3. G13087 + UDP-N-acetyl-D-galactosamine <=> O-mannose core M3 + UDP (R12292, EC 2.4.1.313). Catalysed by beta-1,3-N-acetylgalactosaminyltransferase 2: B3GALNT2 (100617587).
Step 4: O-mannose core M3 <=> Phospho-core M3. O-mannose core M3 + ATP <=> Phospho-core M3 + ADP (R12293, EC 2.7.1.183). Catalysed by glycoprotein-mannosyl O6-kinase: POMK (100030275).
Step 5: New starting compound: CTP + D-Ribitol 5-phosphate <=> CDP-ribitol. CTP + D-Ribitol 5-phosphate <=> Diphosphate + CDP-ribitol (R02921, EC 2.7.7.40). Catalysed by D-ribitol-5-phosphate cytidylyltransferase: CRPPA (100021926).
Step 6: CDP-ribitol + Phospho-core M3 <=> (GalNAc)1 (GlcNAc)1 (Man)1 (Rib-ol)1 (P)2 (Ser/Thr)1. Phospho-core M3 + CDP-ribitol <=> G13093 + CMP (R12294, EC 2.7.8.-). Catalysed by fukutin: FKTN (100016678).
Step 7: (GalNAc)1 (GlcNAc)1 (Man)1 (Rib-ol)1 (P)2 (Ser/Thr)1 <=> (GalNAc)1 (GlcNAc)1 (Man)1 (Rib-ol)2 (P)3 (Ser/Thr)1. G13093 + CDP-ribitol <=> G13094 + CMP (R12295, EC 2.7.8.-). Catalysed by fukutin-related protein: FKRP (100016806).
Step 8: (GalNAc)1 (GlcNAc)1 (Man)1 (Rib-ol)2 (P)3 (Ser/Thr)1 <=> (GalNAc)1 (GlcNAc)1 (Man)1 (Rib-ol)2 (Xyl)1 (P)3 (Ser/Thr)1. Reaction R12244. No gene is listed for this step.
Step 9: (GalNAc)1 (GlcNAc)1 (Man)1 (Rib-ol)2 (Xyl)1 (P)3 (Ser/Thr)1 <=> (GalNAc)1 (GlcA)1 (GlcNAc)1 (Man)1 (Rib-ol)2 (Xyl)1 (P)3 (Ser/Thr)1. G13095 + UDP-D-glucuronate <=> G13096 + UDP (R12296, EC 2.4.1.-). Catalysed by beta-1,4-glucuronyltransferase 1: B4GAT1 (100029667).
Step 10: (GalNAc)1 (GlcA)1 (GlcNAc)1 (Man)1 (Rib-ol)2 (Xyl)1 (P)3 (Ser/Thr)1 <=> (GalNAc)1 (GlcA)1 (GlcNAc)1 (Man)1 (Rib-ol)2 (Xyl)2 (P)3 (Ser/Thr)1. G13096 + UDP-D-xylose <=> G13097 + UDP (R12297, EC 2.4.2.-). Catalysed by glycosyltransferase-like protein LARGE: LARGE1 (100016258), LARGE2 (100618746).
Step 11: (GalNAc)1 (GlcA)1 (GlcNAc)1 (Man)1 (Rib-ol)2 (Xyl)2 (P)3 (Ser/Thr)1 <=> (GalNAc)1 (GlcA)2 (GlcNAc)1 (Man)1 (Rib-ol)2 (Xyl)2 (P)3 (Ser/Thr)1. G13097 + UDP-D-glucuronate <=> G13098 + UDP (R12298, EC 2.4.1.-). Catalysed by glycosyltransferase-like protein LARGE: LARGE1, LARGE2.

## Photorespiration (module M00532, partly present)
Step 1: D-Ribulose 1,5-bisphosphate <=> 2-Phosphoglycolate + 3-Phospho-D-glycerate. Reaction R03140. No gene is listed for this step.
Step 2: 2-Phosphoglycolate <=> Glycolate. 2-Phosphoglycolate + H2O <=> Glycolate + Orthophosphate (R01334, EC 3.1.3.18). Catalysed by phosphoglycolate phosphatase: PGP (100011721).
Step 3: Glycolate + Oxygen <=> Glyoxylate + Hydrogen peroxide (R00475, EC 1.1.3.15). Catalysed by (S)-2-hydroxy-acid oxidase: HAO2 (100012628), HAO1 (100033283).
Step 4: Hydrogen peroxide => Oxygen. 2 Hydrogen peroxide <=> Oxygen + 2 H2O (R00009, EC 1.11.1.6). Catalysed by catalase: CAT (100031495).
Step 5: From the product of step 3: Glyoxylate + L-Glutamate <=> 2-Oxoglutarate + Glycine. Glycine + 2-Oxoglutarate <=> Glyoxylate + L-Glutamate (R00372, EC 2.6.1.44). Catalysed by alanine-glyoxylate transaminase / (R)-3-amino-2-methylpropionate-pyruvate transaminase: AGXT2 (100020759); alanine-glyoxylate transaminase / serine-glyoxylate transaminase / serine-pyruvate transaminase: AGXT (100616909).
  Alternative to step 5: Glyoxylate <=> Glycine. L-Alanine + Glyoxylate <=> Pyruvate + Glycine (R00369, EC 2.6.1.44). Catalysed by alanine-glyoxylate transaminase / (R)-3-amino-2-methylpropionate-pyruvate transaminase: AGXT2; alanine-glyoxylate transaminase / serine-glyoxylate transaminase / serine-pyruvate transaminase: AGXT.
Step 6: Glycine <=> L-Serine. Reaction R00945 (SHMT1), as in step 1 of module M00141.
Step 7: L-Serine + Glyoxylate <=> Hydroxypyruvate + Glycine (R00588, EC 2.6.1.45). Catalysed by alanine-glyoxylate transaminase / serine-glyoxylate transaminase / serine-pyruvate transaminase: AGXT.
Step 8: Hydroxypyruvate <=> D-Glycerate. D-Glycerate + NAD+ <=> Hydroxypyruvate + NADH + H+ (R01388, EC 1.1.1.81). Catalysed by glyoxylate/hydroxypyruvate reductase: GRHPR (100018478). Alternatively: D-Glycerate + NADP+ <=> Hydroxypyruvate + NADPH + H+ (R01392, EC 1.1.1.79, 1.1.1.81). Catalysed by glyoxylate/hydroxypyruvate reductase: GRHPR.
Step 9: D-Glycerate <=> 3-Phospho-D-glycerate. Reaction R01514. No gene is listed for this step.
Step 10: From the product of step 7: Glycine <=> Ammonia. Reaction R01221 (GLDC, DLD, AMT), as in step 4 of module M00621.

## Tetrahydrofolate biosynthesis, GTP => THF (module M00126, partly present)
Step 1: GTP <=> Formamidopyrimidine nucleoside triphosphate. Reaction R00428 (GCH1), as in step 1 of module M00842.
Step 2: Formamidopyrimidine nucleoside triphosphate <=> 2,5-Diaminopyrimidine nucleoside triphosphate. Reaction R05046 (GCH1), as in step 2 of module M00842.
Step 3: 2,5-Diaminopyrimidine nucleoside triphosphate <=> 2,5-Diamino-6-(5'-triphosphoryl-3',4'-trihydroxy-2'-oxopentyl)-amino-4-oxopyrimidine. Reaction R05048 (GCH1), as in step 3 of module M00842.
Step 4: 2,5-Diamino-6-(5'-triphosphoryl-3',4'-trihydroxy-2'-oxopentyl)-amino-4-oxopyrimidine <=> 7,8-Dihydroneopterin 3'-triphosphate. Reaction R04639 (GCH1), as in step 4 of module M00842.
Step 5: 7,8-Dihydroneopterin 3'-triphosphate <=> Dihydroneopterin phosphate. Reaction R04638. No gene is listed for this step.
Step 6: Dihydroneopterin phosphate <=> 7,8-Dihydroneopterin. Reaction R04621. No gene is listed for this step.
  Alternative to steps 5-6: 7,8-Dihydroneopterin 3'-triphosphate <=> 7,8-Dihydroneopterin. 7,8-Dihydroneopterin 3'-triphosphate + 3 H2O <=> 7,8-Dihydroneopterin + 3 Orthophosphate (R04620, EC 3.1.3.1). Catalysed by alkaline phosphatase: ALPI (100022318), ALPL (100026689).
Step 7: 7,8-Dihydroneopterin <=> 6-(Hydroxymethyl)-7,8-dihydropterin. Reaction R03504. No gene is listed for this step.
Step 8: 6-(Hydroxymethyl)-7,8-dihydropterin <=> 6-Hydroxymethyl-7,8-dihydropterin diphosphate. Reaction R03503. No gene is listed for this step.
Step 9: From the product of step 7: 6-(Hydroxymethyl)-7,8-dihydropterin <=> Dihydropteroate. Reaction R03066. No gene is listed for this step.
Step 10: From the product of step 8: 6-Hydroxymethyl-7,8-dihydropterin diphosphate <=> Dihydropteroate. Reaction R03067. No gene is listed for this step.
Step 11: Dihydropteroate <=> Dihydrofolate. ATP + Dihydropteroate + L-Glutamate <=> ADP + Orthophosphate + Dihydrofolate (R02237, EC 6.3.2.17). Catalysed by folylpolyglutamate synthase: FPGS (100011859).
Step 12: Dihydrofolate <=> Tetrahydrofolate. Tetrahydrofolate + NAD+ <=> Dihydrofolate + NADH + H+ (R00936, EC 1.5.1.3). Catalysed by dihydrofolate reductase: DHFR (100012354). Alternatively: Tetrahydrofolate + NADP+ <=> Dihydrofolate + NADPH + H+ (R00939, EC 1.5.1.3). Catalysed by dihydrofolate reductase: DHFR.

## Heparan sulfate degradation (module M00078, partly present)
Step 1: Heparan sulfate <=> (GlcA)2 (GlcN)1 (GlcNAc)1 (LIdoA)1 (S)4. Heparan sulfate + H2O <=> Heparan sulfate + G13034 (R07811, EC 3.2.1.166, 3.2.1.-). Catalysed by heparanase: HPSE (100026183); heparanase 2: HPSE2 (100020982).
Step 2: (GlcA)2 (GlcN)1 (GlcNAc)1 (LIdoA)1 (S)4 <=> (GlcA)2 (GlcN)1 (GlcNAc)1 (LIdoA)1 (S)3. G13034 + H2O <=> G13035 + Sulfate (R07812, EC 3.1.6.13). Catalysed by iduronate 2-sulfatase: IDS.
Step 3: (GlcA)2 (GlcN)1 (GlcNAc)1 (LIdoA)1 (S)3 <=> (GlcA)2 (GlcN)1 (GlcNAc)1 (S)3. G13035 + H2O <=> G13036 + L-Iduronic acid (R07813, EC 3.2.1.76). Catalysed by L-iduronidase: IDUA.
Step 4: (GlcA)2 (GlcN)1 (GlcNAc)1 (S)3 <=> (GlcA)2 (GlcN)1 (GlcNAc)1 (S)2. G13036 + H2O <=> G13037 + Sulfate (R07814, EC 3.10.1.1). Catalysed by N-sulfoglucosamine sulfohydrolase: SGSH (100030803).
Step 5: (GlcA)2 (GlcN)1 (GlcNAc)1 (S)2 <=> (GlcA)2 (GlcNAc)2 (S)2. Acetyl-CoA + G13037 <=> CoA + G13038 (R07815, EC 2.3.1.78). Catalysed by heparan-alpha-glucosaminide N-acetyltransferase: 100015953, HGSNAT (100033053).
Step 6: (GlcA)2 (GlcNAc)2 (S)2 <=> (GlcA)2 (GlcNAc)1 (S)2. G13038 + H2O <=> G13039 + N-Acetyl-D-glucosamine (R07816, EC 3.2.1.50). Catalysed by alpha-N-acetylglucosaminidase: NAGLU (100011816), 100012130.
Step 7: (GlcA)2 (GlcNAc)1 (S)2 <=> (GlcA)2 (GlcNAc)1 (S)1. Reaction R07817. No gene is listed for this step.
Step 8: (GlcA)2 (GlcNAc)1 (S)1 <=> (GlcA)1 (GlcNAc)1 (S)1. G13040 + H2O <=> G09660 + D-Glucuronate (R07818, EC 3.2.1.31). Catalysed by beta-glucuronidase: GUSB.
Step 9: (GlcA)1 (GlcNAc)1 (S)1 <=> (GlcA)1 (GlcNAc)1. Reaction R07819. No gene is listed for this step.

## C19-Steroid hormone biosynthesis (androgen backdoor pathway), pregnenolone => androsterone => dihydrotestosterone (module M00977, partly present)
Step 1: Pregnenolone <=> 17alpha-Hydroxypregnenolone. Reaction R03783 (CYP17A1), as in step 1 of module M00110.
Step 2: 17alpha-Hydroxypregnenolone <=> 17alpha-Hydroxyprogesterone. 17alpha-Hydroxypregnenolone + NAD+ <=> 17alpha-Hydroxyprogesterone + NADH + H+ (R03327, EC 1.1.1.145, 5.3.3.1). Catalysed by 3beta-hydroxy-Delta5-steroid dehydrogenase / steroid Delta-isomerase: 100012668.
Step 3: 17alpha-Hydroxyprogesterone <=> 5alpha-Pregnan-17alpha-ol-3,20-dione. 5alpha-Pregnan-17alpha-ol-3,20-dione + NADP+ <=> 17alpha-Hydroxyprogesterone + NADPH + H+ (R13215, EC 1.3.1.22). Catalysed by 3-oxo-5-alpha-steroid 4-dehydrogenase 1: SRD5A1.
Step 4: 5alpha-Pregnan-17alpha-ol-3,20-dione <=> 5alpha-Pregnane-3alpha,17alpha-diol-20-one. Reaction R13216 or R13217. No gene is listed for this step.
Step 5: 5alpha-Pregnane-3alpha,17alpha-diol-20-one <=> Androsterone. 5alpha-Pregnane-3alpha,17alpha-diol-20-one + [Reduced NADPH---hemoprotein reductase] + Oxygen <=> Androsterone + Acetate + [Oxidized NADPH---hemoprotein reductase] + H2O (R13218, EC 1.14.14.32). Catalysed by steroid 17alpha-monooxygenase / 17alpha-hydroxyprogesterone deacetylase: CYP17A1.
Step 6: Androsterone <=> Androstan-3alpha,17beta-diol. Androstan-3alpha,17beta-diol + NAD+ <=> Androsterone + NADH + H+ (R13039, EC 1.1.1.-). Catalysed by hydroxysteroid 17beta dehydrogenase 11: HSD17B11 (100016979). Alternatively: Androsterone + NADPH + H+ <=> Androstan-3alpha,17beta-diol + NADP+ (R13219, EC 1.1.1.64). Catalysed by testosterone 17beta-dehydrogenase (NADP+): HSD17B3.
Step 7: Androstan-3alpha,17beta-diol <=> Dihydrotestosterone. Androstan-3alpha,17beta-diol + NAD+ <=> Dihydrotestosterone + NADH + H+ (R04330, EC 1.1.1.-). Catalysed by retinol dehydrogenase / 3alpha-hydroxysteroid dehydrogenase: DHRS9 (100017287).

## De novo pyrimidine biosynthesis, glutamine (+ PRPP) => UMP (module M00051, partly present)
Step 1: L-Glutamine <=> Carbamoyl phosphate. 2 ATP + L-Glutamine + HCO3- + H2O <=> 2 ADP + Orthophosphate + L-Glutamate + Carbamoyl phosphate (R00575, EC 6.3.5.5). Catalysed by carbamoyl-phosphate synthase / aspartate carbamoyltransferase / dihydroorotase: CAD (100026061).
Step 2: Carbamoyl phosphate <=> N-Carbamoyl-L-aspartate. Carbamoyl phosphate + L-Aspartate <=> Orthophosphate + N-Carbamoyl-L-aspartate (R01397, EC 2.1.3.2). Catalysed by carbamoyl-phosphate synthase / aspartate carbamoyltransferase / dihydroorotase: CAD.
Step 3: N-Carbamoyl-L-aspartate <=> (S)-Dihydroorotate. (S)-Dihydroorotate + H2O <=> N-Carbamoyl-L-aspartate (R01993, EC 3.5.2.3). Catalysed by carbamoyl-phosphate synthase / aspartate carbamoyltransferase / dihydroorotase: CAD.
Step 4: (S)-Dihydroorotate <=> Orotate. (S)-Dihydroorotate + Quinone <=> Orotate + Hydroquinone (R01868, EC 1.3.5.2). Catalysed by dihydroorotate dehydrogenase: DHODH (100028673).
Step 5: Orotate + 5-Phospho-alpha-D-ribose 1-diphosphate <=> Orotidine 5'-phosphate. Orotidine 5'-phosphate + Diphosphate <=> Orotate + 5-Phospho-alpha-D-ribose 1-diphosphate (R01870, EC 2.4.2.10). Catalysed by uridine monophosphate synthetase: UMPS (100020046).
Step 6: Orotidine 5'-phosphate <=> UMP. Orotidine 5'-phosphate <=> UMP + CO2 (R00965, EC 4.1.1.23). Catalysed by uridine monophosphate synthetase: UMPS.

## Malonate semialdehyde pathway, propanoyl-CoA => acetyl-CoA (module M00013, partly present)
Step 1: Propanoyl-CoA <=> Propenoyl-CoA. Electron-transferring flavoprotein + Propanoyl-CoA <=> Reduced electron-transferring flavoprotein + Propenoyl-CoA (R04432, EC 1.3.8.1). Catalysed by butyryl-CoA dehydrogenase: ACADS. Alternatively: Propanoyl-CoA + Oxygen <=> Propenoyl-CoA + Hydrogen peroxide (R12356, EC 1.3.3.6). Catalysed by acyl-CoA oxidase: ACOX3, ACOX1.
Step 2: Propenoyl-CoA <=> 3-Hydroxypropionyl-CoA. 3-Hydroxypropionyl-CoA <=> Propenoyl-CoA + H2O (R03045, EC 4.2.1.17). Catalysed by enoyl-CoA hydratase: ECHS1; enoyl-CoA hydratase / 3-hydroxyacyl-CoA dehydrogenase / 3,2-trans-enoyl-CoA isomerase: EHHADH; enoyl-CoA hydratase / long-chain 3-hydroxyacyl-CoA dehydrogenase: HADHA.
Step 3: 3-Hydroxypropionyl-CoA <=> 3-Hydroxypropanoate. 3-Hydroxypropanoate + CoA <=> 3-Hydroxypropionyl-CoA + H2O (R03158, EC 3.1.2.4). Catalysed by 3-hydroxyisobutyryl-CoA hydrolase: HIBCH (100028760).
Step 4: 3-Hydroxypropanoate <=> 3-Oxopropanoate. Reaction R01608. No gene is listed for this step.
Step 5: 3-Oxopropanoate <=> Acetyl-CoA. 3-Oxopropanoate + CoA + NAD+ <=> Acetyl-CoA + CO2 + NADH + H+ (R00705, EC 1.2.1.18, 1.2.1.27). Catalysed by malonate-semialdehyde dehydrogenase (acetylating) / methylmalonate-semialdehyde dehydrogenase: ALDH6A1 (100024064). Alternatively: 3-Oxopropanoate + CoA + NADP+ <=> Acetyl-CoA + CO2 + NADPH + H+ (R00706, EC 1.2.1.18). Catalysed by malonate-semialdehyde dehydrogenase (acetylating) / methylmalonate-semialdehyde dehydrogenase: ALDH6A1.

## Heme biosynthesis, bacteria, glutamyl-tRNA => coproporphyrin III => heme (module M00926, partly present)
Step 1: L-Glutamyl-tRNA(Glu) <=> (S)-4-Amino-5-oxopentanoate. Reaction R04109. No gene is listed for this step.
Step 2: (S)-4-Amino-5-oxopentanoate <=> 5-Aminolevulinate. Reaction R02272. No gene is listed for this step.
Step 3: 5-Aminolevulinate <=> Porphobilinogen. Reaction R00036 (ALAD), as in step 2 of module M00868.
Step 4: Porphobilinogen <=> Hydroxymethylbilane. Reaction R00084 (HMBS), as in step 3 of module M00868.
Step 5: Hydroxymethylbilane <=> Uroporphyrinogen III. Reaction R03165 (UROS), as in step 4 of module M00868.
Step 6: Uroporphyrinogen III <=> Coproporphyrinogen III. Reaction R03197 (UROD), as in step 5 of module M00868.
Step 7: Coproporphyrinogen III <=> Coproporphyrin III. Coproporphyrinogen III + 3 Oxygen <=> Coproporphyrin III + 3 Hydrogen peroxide (R04178, EC 1.3.3.15). Catalysed by protoporphyrinogen/coproporphyrinogen III oxidase: PPOX.
Step 8: Coproporphyrin III <=> Fe-coproporphyrin III. Fe-coproporphyrin III + 2 H+ <=> Coproporphyrin III + Fe2+ (R11329, EC 4.99.1.9). Catalysed by protoporphyrin/coproporphyrin ferrochelatase: FECH.
Step 9: Fe-coproporphyrin III <=> Heme. Reaction R11522. No gene is listed for this step.

## O-glycan biosynthesis, mucin type core (module M00056, partly present)
Step 1: [Protein]-L-serine + UDP-N-acetyl-D-galactosamine <=> Tn antigen. UDP-N-acetyl-D-galactosamine + [Protein]-L-serine <=> UDP + Tn antigen (R05907, EC 2.4.1.41). Catalysed by polypeptide N-acetylgalactosaminyltransferase: GALNT17 (100010613), GALNT1 (100010982), GALNT12 (100011789), GALNT11 (100015873), GALNT7 (100019338), GALNT8 (100019347), GALNTL6 (100019519), GALNT13 (100020598), GALNT5 (100021225), GALNT2 (100022258), GALNT3 (100023186), GALNT9 (100028262), GALNT16 (100028689), GALNT10 (100029734), GALNT18 (100029985), GALNT15 (100030660), GALNT14 (100031452), GALNT4 (107650058).
Step 2: Tn antigen <=> Thomsen-Friedenreich antigen. UDP-D-galactose + Tn antigen <=> UDP + Thomsen-Friedenreich antigen (R05908, EC 2.4.1.122). Catalysed by C1GALT1-specific chaperone 1: C1GALT1C1 (100012412).
Step 3: Thomsen-Friedenreich antigen <=> (Gal)1 (GalNAc)1 (GlcNAc)1 (Ser/Thr)1. UDP-N-acetyl-D-glucosamine + Thomsen-Friedenreich antigen <=> UDP + G00025 (R05912, EC 2.4.1.102). Catalysed by beta-1,3-galactosyl-O-glycosyl-glycoprotein beta-1,6-N-acetylglucosaminyltransferase: GCNT1 (100011966); N-acetylglucosaminyltransferase 3, mucin type: GCNT3 (100022052); beta-1,6-N-acetylglucosaminyltransferase 4: GCNT4 (100014215).
Step 4: From the product of step 1: Tn antigen <=> (GalNAc)1 (GlcNAc)1 (Ser/Thr)1. Reaction R05909. No gene is listed for this step.
Step 5: (GalNAc)1 (GlcNAc)1 (Ser/Thr)1 <=> (GalNAc)1 (GlcNAc)2 (Ser/Thr)1. UDP-N-acetyl-D-glucosamine + G00028 <=> UDP + G00029 (R05915, EC 2.4.1.148). Catalysed by N-acetylglucosaminyltransferase 3, mucin type: GCNT3.
Step 6: From the product of step 1: Tn antigen <=> (GalNAc)1 (GlcNAc)1 (Ser/Thr)1. UDP-N-acetyl-D-glucosamine + Tn antigen <=> UDP + G00031 (R05910, EC 2.4.1.102). Catalysed by beta-1,3-galactosyl-O-glycosyl-glycoprotein beta-1,6-N-acetylglucosaminyltransferase: GCNT1.

## Keratan sulfate degradation (module M00079, partly present)
Step 1: Keratan sulfate <=> (Gal)2 (GlcNAc)2 (S)3. Reaction R07805. No gene is listed for this step.
Step 2: (Gal)2 (GlcNAc)2 (S)3 <=> (Gal)2 (GlcNAc)2 (S)2. G01945 + H2O <=> G01977 + Sulfate (R07806, EC 3.1.6.4). Catalysed by N-acetylgalactosamine-6-sulfatase: GALNS (100026247).
Step 3: (Gal)2 (GlcNAc)2 (S)2 <=> (Gal)1 (GlcNAc)2 (S)2. G01977 + H2O <=> G13073 + D-Galactose (R07807, EC 3.2.1.23). Catalysed by beta-galactosidase: GLB1 (100028615).
Step 4: (Gal)1 (GlcNAc)2 (S)2 <=> (Gal)1 (GlcNAc)2 (S)1. Reaction R07808. No gene is listed for this step.
Step 5: (Gal)1 (GlcNAc)2 (S)1 <=> (Gal)1 (GlcNAc)1 (S)1. G13074 + H2O <=> G01391 + N-Acetyl-D-glucosamine (R07809, EC 3.2.1.52). Catalysed by hexosaminidase: HEXB (100013886), HEXA (100017560).
  Alternative to steps 4-5: (Gal)1 (GlcNAc)2 (S)2 <=> (Gal)1 (GlcNAc)1 (S)1. G13073 + H2O <=> G01391 + N-Acetyl-D-glucosamine 6-sulfate (R07810, EC 3.2.1.52). Catalysed by hexosaminidase: HEXB, HEXA.

## Lipoic acid biosynthesis, plants and bacteria, octanoyl-ACP => dihydrolipoyl-E2/H (module M00881, partly present)
Step 1: Octanoyl-[acp] <=> [Lipoyl-carrier protein E2]-N6-octanoyl-L-lysine. Octanoyl-[acp] + Lipoyl-carrier protein E2 <=> [Lipoyl-carrier protein E2]-N6-octanoyl-L-lysine + Acyl-carrier protein (R12427, EC 2.3.1.181). Catalysed by lipoyltransferase 1: LIPT1.
Step 2: [Lipoyl-carrier protein E2]-N6-octanoyl-L-lysine <=> Enzyme N6-(dihydrolipoyl)lysine. [Lipoyl-carrier protein E2]-N6-octanoyl-L-lysine + [Fe-S] cluster scaffold protein carrying a [4Fe-4S]2+ cluster + 2 S-Adenosyl-L-methionine + 2 Reduced [2Fe-2S] ferredoxin + 8 H+ <=> Enzyme N6-(dihydrolipoyl)lysine + [Fe-S] cluster scaffold protein + 2 Hydrogen sulfide + 4 Fe2+ + 2 L-Methionine + 2 5'-Deoxyadenosine + 2 Oxidized [2Fe-2S] ferredoxin (R12423, EC 2.8.1.8). Catalysed by lipoyl synthase: LIAS.
Step 3: From the substrate of step 1: Octanoyl-[acp] <=> [Glycine cleavage system H]-N6-octanoyl-L-lysine. Reaction R12428 (LIPT2), as in step 1 of module M00883.
Step 4: [Glycine cleavage system H]-N6-octanoyl-L-lysine <=> Dihydrolipoylprotein. Reaction R12424 (LIAS), as in step 2 of module M00883.

## Betaine degradation, bacteria, betaine => pyruvate (module M00975, partly present)
Step 1: Betaine <=> N,N-Dimethylglycine. Reaction R13016. No gene is listed for this step.
Step 2: N,N-Dimethylglycine <=> Sarcosine. Reaction R01565 (DMGDH), as in step 2 of module M00974.
Step 3: Sarcosine <=> Glycine. Sarcosine + H2O + Oxygen <=> Glycine + Formaldehyde + Hydrogen peroxide (R00610, EC 1.5.3.1). Catalysed by sarcosine oxidase / L-pipecolate oxidase: PIPOX (100025469).
Step 4: Glycine <=> L-Serine. Reaction R00945 (SHMT1), as in step 1 of module M00141.
Step 5: L-Serine <=> Pyruvate. L-Serine <=> Pyruvate + Ammonia (R00220, EC 4.3.1.17, 4.3.1.19). Catalysed by threonine dehydratase: 103105655; L-serine/L-threonine ammonia-lyase: SDSL (100028443), SDS (100028456).

## Proline metabolism (module M00972, partly present)
Step 1: L-Ornithine <=> L-Glutamate 5-semialdehyde. L-Ornithine + 2-Oxoglutarate <=> L-Glutamate 5-semialdehyde + L-Glutamate (R00667, EC 2.6.1.13). Catalysed by ornithine--oxo-acid transaminase: OAT (100012349).
Step 2: L-Glutamate 5-semialdehyde <=> (S)-1-Pyrroline-5-carboxylate. L-Glutamate 5-semialdehyde <=> (S)-1-Pyrroline-5-carboxylate + H2O (R03314). Non-enzymatic.
Step 3: (S)-1-Pyrroline-5-carboxylate <=> L-Proline. L-Proline + NAD+ <=> (S)-1-Pyrroline-5-carboxylate + NADH + H+ (R01248, EC 1.5.1.2). Catalysed by pyrroline-5-carboxylate reductase: PYCR3, PYCR1, PYCR2. Alternatively: Reaction R01251 (PYCR3, PYCR1, PYCR2), as in step 4 of module M00015.
Step 4: L-Proline <=> (S)-1-Pyrroline-5-carboxylate. Reaction R01253. No gene is listed for this step.

## C21-Steroid hormone biosynthesis, progesterone => corticosterone/aldosterone (module M00108, partly present)
Step 1: Progesterone <=> 11-Deoxycorticosterone. Progesterone + [Reduced NADPH---hemoprotein reductase] + Oxygen <=> 11-Deoxycorticosterone + [Oxidized NADPH---hemoprotein reductase] + H2O (R02213, EC 1.14.14.16). Catalysed by steroid 21-monooxygenase: CYP21A2.
Step 2: 11-Deoxycorticosterone <=> Corticosterone. 11-Deoxycorticosterone + 2 Reduced ferredoxin + Oxygen + 2 H+ <=> Corticosterone + 2 Oxidized ferredoxin + H2O (R03851, EC 1.14.15.4). Catalysed by steroid 11beta-monooxygenase: CYP11B2.
Step 3: Corticosterone <=> 18-Hydroxycorticosterone. Reaction R03262. No gene is listed for this step.
Step 4: 18-Hydroxycorticosterone <=> Aldosterone. Reaction R03263. No gene is listed for this step.

## Phosphatidylethanolamine (PE) biosynthesis, PA => PS => PE (module M00093, partly present)
Step 1: Phosphatidate <=> CDP-diacylglycerol. CTP + Phosphatidate <=> Diphosphate + CDP-diacylglycerol (R01799, EC 2.7.7.41). Catalysed by phosphatidate cytidylyltransferase: CDS1 (100014497), CDS2 (100032766).
Step 2: CDP-diacylglycerol <=> Phosphatidylserine. Reaction R01800. No gene is listed for this step.
Step 3: Phosphatidylserine <=> Phosphatidylethanolamine. Phosphatidylserine <=> Phosphatidylethanolamine + CO2 (R02055, EC 4.1.1.65). Catalysed by phosphatidylserine decarboxylase: PISD (100028790).

## Further reactions
  Obtusifoliol <=> 4alpha-Methyl-5alpha-ergosta-8,14,24(28)-trien-3beta-ol. Obtusifoliol + 3 [Reduced NADPH---hemoprotein reductase] + 3 Oxygen <=> 4alpha-Methyl-5alpha-ergosta-8,14,24(28)-trien-3beta-ol + Formate + 3 [Oxidized NADPH---hemoprotein reductase] + 4 H2O (R05731, EC 1.14.14.154). Catalysed by sterol 14alpha-demethylase: CYP51A1.
  4alpha-Methyl-5alpha-ergosta-8,14,24(28)-trien-3beta-ol <=> 4alpha-Methylfecosterol. 4alpha-Methyl-5alpha-ergosta-8,14,24(28)-trien-3beta-ol + NADPH + H+ <=> 4alpha-Methylfecosterol + NADP+ (R07483, EC 1.3.1.70). Catalysed by Delta14-sterol reductase: TM7SF2.
  4alpha-Methylfecosterol <=> 24-Methylenelophenol (R07484, EC 5.3.3.5). Catalysed by cholestenol Delta-isomerase: EBP.
  Delta7-Avenasterol <=> 5-Dehydroavenasterol. Delta7-Avenasterol + 2 Ferrocytochrome b5 + Oxygen + 2 H+ <=> 5-Dehydroavenasterol + 2 Ferricytochrome b5 + 2 H2O (R07486, EC 1.14.19.20). Catalysed by Delta7-sterol 5-desaturase: SC5D.
  5-Dehydroavenasterol <=> Isofucosterol (R07487, EC 1.3.1.21). Catalysed by 7-dehydrocholesterol reductase: DHCR7.
  Isofucosterol <=> beta-Sitosterol. Isofucosterol + NADPH + H+ <=> beta-Sitosterol + NADP+ (R07488, EC 1.3.1.-). Catalysed by Delta24-sterol reductase: DHCR24.
  Episterol <=> 5-Dehydroepisterol. Episterol + 2 Ferrocytochrome b5 + Oxygen + 2 H+ <=> 5-Dehydroepisterol + 2 Ferricytochrome b5 + 2 H2O (R07491, EC 1.14.19.20). Catalysed by Delta7-sterol 5-desaturase: SC5D.
  5-Dehydroepisterol <=> 24-Methylenecholesterol (R07492, EC 1.3.1.21). Catalysed by 7-dehydrocholesterol reductase: DHCR7.
  24-Methylenecholesterol <=> Campesterol. 24-Methylenecholesterol + NADPH + H+ <=> Campesterol + NADP+ (R07493, EC 1.3.1.-). Catalysed by Delta24-sterol reductase: DHCR24.
  (3S)-Citramalyl-CoA <=> Acetyl-CoA + Pyruvate (R00237, EC 4.1.3.25). Catalysed by (S)-citramalyl-CoA lyase: CLYBL (100026081).
  OPC8-CoA <=> trans-2-Enoyl-OPC8-CoA. OPC8-CoA + FAD <=> trans-2-Enoyl-OPC8-CoA + FADH2 (R07888, EC 1.3.3.6). Catalysed by acyl-CoA oxidase: ACOX3, ACOX1.
  3-Oxo-OPC8-CoA <=> OPC6-CoA. OPC6-CoA + Acetyl-CoA <=> CoA + 3-Oxo-OPC8-CoA (R07891, EC 2.3.1.16). Catalysed by acetyl-CoA acyltransferase 1: ACAA1.
  OPC6-CoA <=> trans-2-Enoyl-OPC6-CoA. OPC6-CoA + FAD <=> trans-2-Enoyl-OPC6-CoA + FADH2 (R07892, EC 1.3.3.6). Catalysed by acyl-CoA oxidase: ACOX3, ACOX1.
  3-Oxo-OPC6-CoA <=> OPC4-CoA. OPC4-CoA + Acetyl-CoA <=> CoA + 3-Oxo-OPC6-CoA (R07895, EC 2.3.1.16). Catalysed by acetyl-CoA acyltransferase 1: ACAA1.
  OPC4-CoA <=> trans-2-Enoyl-OPC4-CoA. OPC4-CoA + FAD <=> trans-2-Enoyl-OPC4-CoA + FADH2 (R07896, EC 1.3.3.6). Catalysed by acyl-CoA oxidase: ACOX3, ACOX1.
